One subsystem of mut-ms (babakml/FBA_perturbation), a genome-scale metabolic model of an organism or community that the file does not name: 23 reactions and 16 genes.
The model file names no subsystems; reactions are grouped by the subsystem or pathway that their identifiers have in BiGG, VMH, KEGG or MetaCyc, so a group may be only a fragment of its pathway.

reaction | equation | compartment | EC | gene rule | PMID
guanosine transport in/out via proton symporter | Guanosine [extracellular space] + H+ [extracellular space] → H+ [cytosol] + Guanosine [cytosol] | several | - | EF0179 and EF0178 | -
CO2 transport out via diffusion | CO2 [extracellular space] ⇌ CO2 [cytosol] | several | - | unknown gene | -
L-aspartate transport in via proton symport | L-Aspartate [extracellular space] + H+ [extracellular space] ⇌ H+ [cytosol] + L-Aspartate [cytosol] | several | - | EF0387 | -
formate transport via proton symport (or antiport depending on reaction direction) | Formate [extracellular space] ⇌ Formate [cytosol] | several | - | EF0094 or EF3069 or EF1386 | -
guanine transport in via proton symport | H+ [extracellular space] + Guanine [extracellular space] → Guanine [cytosol] + H+ [cytosol] | several | - | EF2935 | - Closed in the default model.
cytosine transport in/out via proton symporter | H+ [extracellular space] + Cytosine [extracellular space] ⇌ Cytosine [cytosol] + H+ [cytosol] | several | - | EF3277 and EF0178 and EF0179 | -
malate transport in via proton symport | H+ [extracellular space] + L-Malate [extracellular space] → L-Malate [cytosol] + H+ [cytosol] | several | - | EF1920 | - Closed in the default model.
hydrogen sulfide diffusion | Hydrogen sulfide [cytosol] ⇌ hydrogen sulfide [cell] | several | - | unknown gene | -
hypoxanthine transport in via proton symport | H+ [extracellular space] + Hypoxanthine [extracellular space] → H+ [cytosol] + Hypoxanthine [cytosol] | several | - | EF2935 | - Closed in the default model.
glycolate transport via proton symport, reversible | H+ [extracellular space] + Glycolate [extracellular space] ⇌ Glycolate [cytosol] + H+ [cytosol] | several | - | unknown gene | -
uridine transport in/out via proton symporter | H+ [extracellular space] + Uridine [extracellular space] → H+ [cytosol] + Uridine [cytosol] | several | - | EF0179 and EF0178 | -
L-glutamate transport in/out via proton symporter | H+ [extracellular space] + L-Glutamate [extracellular space] ⇌ L-Glutamate [cytosol] + H+ [cytosol] | several | - | EF0744 or EF3022 or EF0387 | -
fumarate transport in via proton symport | H+ [extracellular space] + Fumarate [extracellular space] → Fumarate [cytosol] + H+ [cytosol] | several | - | EF1920 | - Closed in the default model.
adenine transporter | Adenine [extracellular space] ⇌ Adenine [cytosol] | several | - | unknown gene | -
ribose transport in via proton symporter | H+ [extracellular space] + D-Ribose [extracellular space] → D-Ribose [cytosol] + H+ [cytosol] | several | - | EF2959 | - Closed in the default model.
Biotin uptake | H+ [extracellular space] + Biotin [extracellular space] → Biotin [cytosol] + H+ [cytosol] | several | - | EF3072 | -
ammonium transporter family protein | Ammonium [extracellular space] ⇌ Ammonium [cytosol] | several | - | EF0547 | -
phenylacetaldehyde transport | Phenylacetaldehyde [cytosol] ⇌ Phenylacetaldehyde [extracellular space] | several | - | unknown gene | -
pyruvate reversible transport via proton symport | H+ [extracellular space] + Pyruvate [extracellular space] ⇌ Pyruvate [cytosol] + H+ [cytosol] | several | - | unknown gene | -
Nicotinic acid uptake | Nicotinate [extracellular space] → Nicotinate [cytosol] | several | - | EF0739 | -
O2 transport in via diffusion | O2 [extracellular space] ⇌ O2 [cytosol] | several | - | unknown gene | -
acetaldehyde reversible transport | Acetaldehyde [extracellular space] ⇌ Acetaldehyde [cytosol] | several | - | unknown gene | -
Pantothenate reversible transport via proton symport | pnto_R [extracellular space] + H+ [extracellular space] ⇌ pnto_R [cytosol] + H+ [cytosol] | several | - | EF2657 | - Closed in the default model.

Subsystem: Transport, extracellular